One subsystem of Path2Models BMID000000141521, a genome-scale metabolic model of Bacillus subtilis subsp. spizizenii (strain TU-B-10): 15 reactions and 13 genes.
The model assigns no subsystems; reactions are grouped by the KEGG pathway of their KEGG reaction, so a group may be only a fragment of its pathway. Arrows are two-way because the pipeline did not curate directions.

1. 4-(2-carboxyphenyl)-4-oxobutanoyl-CoA dehydratase (cyclizing), EC 4.1.3.36
   H2O + 1,4-dihydroxy-2-naphthoyl-CoA(4-) <=> H(+) + 4-(2'-carboxyphenyl)-4-oxobutyryl-CoA  (intracellular)
   Genes: menB [GYO_3334]

2. O-Succinylbenzoate:CoA ligase (AMP-forming), EC 6.2.1.26
   diphosphate(3-) + AMP + 4-(2'-carboxyphenyl)-4-oxobutyryl-CoA <=> CoA + 2-succinatobenzoate + ATP  (intracellular)
   Genes: GYO_RS37430 [GYO_3333]

3. (1R,6R)-6-hydroxy-2-succinylcyclohexa-2,4-diene-1-carboxylate hydrolyase (2-succinylbenzoate-forming), EC 4.2.1.113
   2-succinatobenzoate + H2O <=> (1R,6R)-2-(3-carboxylatopropanoyl)-6-hydroxycyclohexa-2,4-diene-1-carboxylate  (intracellular)
   Genes: menC [GYO_3332]

4. 2-succinyl-6-hydroxy-2,4-cyclohexadiene-1-carboxylate synthase, EC 4.2.99.20
   (1R,6R)-2-(3-carboxylatopropanoyl)-6-hydroxycyclohexa-2,4-diene-1-carboxylate + pyruvate <=> 2-succinyl-5-enolpyruvyl-6-hydroxy-3-cyclohexene-1-carboxylate  (intracellular)
   Genes: menH [GYO_3335]

5. 2-succinyl-5-enolpyruvyl-6-hydroxy-3-cyclohexene-1-carboxylate synthase, EC 2.2.1.9
   H(+) + 2-oxoglutarate + isochorismate(2-) <=> CO(2) + 2-succinyl-5-enolpyruvyl-6-hydroxy-3-cyclohexene-1-carboxylate  (intracellular)
   Genes: menD [GYO_3336]

6. 4-hydroxy-3-polyprenylbenzoate carboxy-lyase, EC 4.1.1.-
   H(+) + 4-Hydroxy-3-polyprenylbenzoate <=> CO(2) + 2-Polyprenylphenol  (intracellular)
   Genes: GYO_RS24400 [GYO_0578]

7. 3-octaprenyl-4-hydroxybenzoate carboxy-lyase, EC 4.1.1.-
   H(+) + 4-hydroxy-3-octaprenylbenzoate <=> CO(2) + 2-octaprenylphenol  (intracellular)
   Genes: GYO_RS24400 [GYO_0578]

8. all-trans-polyprenyl diphosphate:1,4-dihydroxy-2-naphthoate polyprenyltransferase, EC 2.5.1.74
   1,4-dihydroxy-2-naphthoate + all-trans-Octaprenyl diphosphate <=> diphosphate(3-) + CO(2) + 2-Demethylmenaquinone  (intracellular)
   Genes: GYO_RS41780 [GYO_4247]

9. S-adenosyl-L-methione:demethylmenaquinone methyltransferase, EC 2.1.1.163
   H(+) + S-adenosyl-L-homocysteine + Menaquinone <=> S-adenosyl-L-methionine + 2-Demethylmenaquinone  (intracellular)
   Genes: menG [GYO_2503]

10. R06859, EC 2.1.1.163
   H(+) + Phylloquinone + S-adenosyl-L-homocysteine <=> S-adenosyl-L-methionine + demethylphylloquinone  (intracellular)
   Genes: menG [GYO_2503]

11. R06858, EC 2.5.1.-
   1,4-dihydroxy-2-naphthoate + Phytyl diphosphate <=> diphosphate(3-) + CO(2) + demethylphylloquinone  (intracellular)
   Genes: GYO_RS41780 [GYO_4247]

12. R08774, EC 2.1.1.201
   S-adenosyl-L-homocysteine + 2-Polyprenyl-3-methyl-6-methoxy-1,4-benzoquinone <=> S-adenosyl-L-methionine + 2-Polyprenyl-6-methoxy-1,4-benzoquinone  (intracellular)
   Genes: menG [GYO_2503]

13. methyltransferase, EC 2.1.1.163, 2.1.1.201
   H(+) + S-adenosyl-L-homocysteine + 2-Octaprenyl-3-methyl-6-methoxy-1,4-benzoquinone <=> S-adenosyl-L-methionine + 6-methoxy-2-octaprenyl-1,4-benzoquinone  (intracellular)
   Genes: menG [GYO_2503]

14. chorismate hydroxymutase, EC 5.4.4.2, 5.4.99.6
   chorismate(2-) <=> isochorismate(2-)  (intracellular)
   Genes: GYO_RS37450 [GYO_3337] or dhbC [GYO_3490]

15. L-tyrosine:2-oxoglutarate aminotransferase, EC 2.6.1.1, 2.6.1.5, 2.6.1.57, 2.6.1.9
   2-oxoglutarate + L-tyrosine zwitterion <=> 3-(4-hydroxyphenyl)pyruvate + L-glutamate  (intracellular)
   Genes: GYO_RS27625 [GYO_1248] or aspB [GYO_2463] or hisC [GYO_2489]

Subsystem: Ubiquinone and other terpenoid-quinone biosynthesis